Organism: Saccharomyces cerevisiae
Category: Metabolic

Reactions
1. Hydrogen Ion + Glycerone phosphate + NADPH => NADP + Glycerol 3-phosphate
2. (2E)-Hexadecenoyl-CoA + Glycerol 3-phosphate => Coenzyme A + 1-palmitoylglycerol 3-phosphate; catalysed by Glycerol-3-phosphate O-acyltransferase (GPT2, SCT1)
3. Palmityl-CoA + 1-palmitoylglycerol 3-phosphate => Coenzyme A + PA(16:0/16:1(11Z)); catalysed by oleoyl-CoA: lysophosphatidate acyltransferase (LOA1, ALE1, TGL4, SLC1, TGL5)
4. Transport: PA(16:0/16:1(11Z)) [Mitochondrial Outer Membrane] => PA(16:0/16:1(11Z)) [Inner Membrane]; transporter: Ups1/Mdm35p heterodimer (UPS1, MDM35)
5. Transport: PA(16:0/16:1(11Z)) [Endoplasmic Reticulum] => PA(16:0/16:1(11Z)) [Mitochondrial Outer Membrane]; transporter: ERMES COMPLEX (MMM1, MDM12, MDM10, MDM34)
6. Cytidine triphosphate + PA(16:0/16:1(11Z)) + Hydrogen Ion => CDP-DG(16:0/16:1(11Z)) + Pyrophosphate; catalysed by Phosphatidate cytidylyltransferase (CDS1, TAM41); EC 2.7.7.41
7. CDP-DG(16:0/16:1(11Z)) + Glycerol 3-phosphate => Cytidine monophosphate + Hydrogen Ion + PGP(16:0/16:1(11Z)); catalysed by CDP-diacylglycerol--glycerol-3-phosphate 3-phosphatidyltransferase (PGS1); EC 2.7.8.5
8. Water + PGP(16:0/16:1(11Z)) => PG(16:0/16:1(11Z)) + Phosphate; catalysed by Phosphatidylglycerophosphatase GEP4, mitochondrial (GEP4); EC 3.1.3.27
9. PG(16:0/16:1(11Z)) + CDP-DG(16:1(9Z)/20:1(11Z)) => Cytidine monophosphate + Hydrogen Ion + CL(16:0/16:1(11Z)/16:1(9Z)/20:1(11Z)); catalysed by Cardiolipin synthase (CMP-forming) (CRD1); EC 2.7.8.41
10. CL(16:0/16:1(11Z)/16:1(9Z)/20:1(11Z)) => CL(16:0/16:1(11Z)/16:1(9Z)/20:1(11Z)) (the change is not specified)
11. CL(16:0/16:1(11Z)/16:1(9Z)/20:1(11Z)) => 1-MLCL(0:0/16:0/16:0/16:0); catalysed by lipase Cldp1 (CENPK1137D_3078)
12. 1-MLCL(0:0/16:0/16:0/16:0) => 2-MLCL(16:0/16:0/16:0/0:0)
13. 2-MLCL(16:0/16:0/16:0/0:0) => 2-MLCL(16:0/16:0/16:0/0:0) (the change is not specified)
14. 2-MLCL(16:0/16:0/16:0/0:0) => CL(16:0/16:1(11Z)/16:1(9Z)/20:1(11Z)); catalysed by transacylase Taz1p (CENPK1137D_1833)

Proteins
Glycerol-3-phosphate O-acyltransferase 2 (GPT2, P36148); Glycerol-3-phosphate O-acyltransferase 1 (SCT1, P32784); acyl-CoA:lyso-phospholipid acyltransferase (ALE1, Q08548); Probable 1-acyl-sn-glycerol-3-phosphate acyltransferase (SLC1, P33333); Lipase 4 (TGL4, P36165); Lysophosphatidic acid:oleoyl-CoA acyltransferase 1 (LOA1, Q06508); Lipase 5 (TGL5, Q12043); CDP-diacylglycerol--glycerol-3-phosphate 3-phosphatidyltransferase (PGS1, P25578); Phosphatidate cytidylyltransferase, mitochondrial (TAM41, P53230); Phosphatidylglycerophosphatase GEP4, mitochondrial (GEP4, P38812); Protein UPS1, mitochondrial (UPS1, Q05776); Mitochondrial distribution and morphology protein 34 (MDM34, P53083); Phosphatidate cytidylyltransferase (CDS1, P38221); Mitochondrial distribution and morphology protein 35 (MDM35, O60200); Maintenance of mitochondrial morphology protein 1 (MMM1, P41800); Mitochondrial distribution and morphology protein 10 (MDM10, P18409); Mitochondrial distribution and morphology protein 12 (MDM12, Q92328); Cardiolipin synthase (CMP-forming) (CRD1, Q07560); lipase Cldp1 (CENPK1137D_3078, N1P9W4); transacylase Taz1p (CENPK1137D_1833, N1NWI7)

Metabolites
(2E)-Hexadecenoyl-CoA; 1-MLCL(0:0/16:0/16:0/16:0); 1-palmitoylglycerol 3-phosphate; 2-MLCL(16:0/16:0/16:0/0:0); CDP-DG(16:0/16:1(11Z)); CDP-DG(16:1(9Z)/20:1(11Z)); CL(16:0/16:1(11Z)/16:1(9Z)/20:1(11Z)); Coenzyme A; Cytidine monophosphate; Cytidine triphosphate; Glycerol 3-phosphate; Glycerone phosphate; Hydrogen Ion; NADP; NADPH; PA(16:0/16:1(11Z)); PG(16:0/16:1(11Z)); PGP(16:0/16:1(11Z)); Palmityl-CoA; Phosphate; Pyrophosphate; Water

Summary
The biosynthesis of cardiolipin (CL) begins in the endoplasmic reticulum. Glycerone phosphate interacts with an NADPH resulting in the release of NADP and glycerol 3-phosphate. Glycerol 3-phosphate reacts with glycerol-3-phosphate O-acyltransferase resulting in the release of 1-acyl-sn-glycerol 3-phosphate (lysophosphatidic acid or LysoPA). The resulting compound reacts with an acyl-CoA via lysophosphatidate acyltransferase, resulting in the release of a phosphatidic acid (PA or 1,2-diacyl-sn-glycerol 3-phosphate). Phosphatidic acid is transported to the mitochondrial outer membrane. Once in, it gets transported into the mitochondrial inner membrane. The phosphatidic acid reacts with cytidine triphosphate through a phosphatidate cytidyltransferase resulting in the release of a CDP-diacylglycerol (CDP-DG). The resulting compound reacts with a glycerol 3-phosphate through a CDP-diacylglycerol-glycerol-3-phosphate 3-phosphatidyltransferase resulting in the release of cytidine monophosphate and phosphatidylglycerophosphate (PGP). PGP reacts with phosphatidylglycerophosphatase GEP4 resulting in the release of phosphatidylglycerol (PG). PG reacts with a CDP-DG through a cardiolipin synthase resulting in the release of CL and cytidine monophosphate. Cardiolipin remodelling begins with the removal of an acyl chain to form 1-monolysocardiolipin (1-MLCL) via the lipase Cld1p. This is followed by the enzyme Taz1p transferring an acyl chain from a phospholipid (e.g. phosphatidylcholine) to reform cardiolipin.

References
PMID 24184646

Pathway: Cardiolipin Biosynthesis CL(16:0/16:1(11Z)/16:1(9Z)/20:1(11Z)) (SMP0011624, PW012482)